Cell wall biosynthesis in Pseudomonas stutzeri DSM 4166
Subsystem of AGORA2 Pseudomonas stutzeri DSM 4166, a genome-scale metabolic model of Pseudomonas stutzeri DSM 4166, version 2.01. It holds 38 reactions and 28 genes.
Reactions are grouped by the subsystem they have in other AGORA2 strains.

reaction | equation | compartment | EC | gene rule | PMID
R07384 | CMP + 2 H+ + Plasmenylethanolamine <-> 1-Alkenyl-2-acylglycerol + CDP-ethanolamine(1-) | cytoplasm | - | g.3863.peg.362 | -
Ethanolamine ammonia-lyase | Ethanolamine -> Acetaldehyde + Ammonium | cytoplasm | 4.3.1.7 | g.3863.peg.3143 or g.3863.peg.3320 or g.3863.peg.1420 | -
Ethanolamine phosphorylase | Ethanolamine + phosphate -> (2-Aminoethyl)phosphonate + Hydrogen peroxide | cytoplasm | 4.99.1.- | g.3863.peg.1774 | -
glucosamine-1-phosphate N-acetyltransferase | Acetyl-CoA + D-Glucosamine 1-phosphate -> N-Acetyl-D-glucosamine 1-phosphate + CoA + H+ | cytoplasm | 2.3.1.157 | 996285.3.4361_5_4.peg | -
glutamine synthetase (uaaAgld) | ATP + Ammonium + Undecaprenyl-diphospho-N-acetylmuramoyl-(N-acetylglucosamine)-L-alanyl-D-glutamyl-L-lysyl-D-alanyl-D-alanine -> ADP + H+ + phosphate + Undecaprenyl-diphospho-N-acetylmuramoyl-(N-acetylglucosamine)-L-alanyl-D-glutaminyl-L-lysyl-D-alanyl-D-alanine | cytoplasm | 6.3.1.2 | g.3863.peg.1930 or g.3863.peg.3569 | -
Hexadecanoyl(palmitoyl)-glycerol-3-phosphate O-acyltransferase | Glycerol 3-phosphate + fa6coa,Iso-C16:0 CoA Isohexadecanoyl-CoA <-> 1-hexadecanoyl-sn-glycerol 3-phosphate + CoA | cytoplasm | - | g.3863.peg.2436 or (g.3863.peg.1169 and g.3863.peg.4021) | -
phosphoglucosamine mutase | D-Glucosamine 1-phosphate <-> D-Glucosamine 6-phosphate | cytoplasm | 5.4.2.10 | 996285.3.3484_3.peg | -
Stearoyl-glycerol-3-phosphate O-acyltransferase | Glycerol 3-phosphate + Stearoyl-CoA (n-C18:0CoA) -> 1-octadecanoyl-sn-glycerol 3-phosphate + CoA | cytoplasm | - | g.3863.peg.2436 or (g.3863.peg.1169 and g.3863.peg.4021) | -
Tetradecanoyl-CoA(myristoyl)-glycerol-3-phosphate O-acyltransferase | Glycerol 3-phosphate + Tetradecanoyl-CoA (n-C14:0CoA) <-> 1-tetradecanoyl-sn-glycerol 3-phosphate + CoA | cytoplasm | - | g.3863.peg.2436 or (g.3863.peg.1169 and g.3863.peg.4021) | -
DTDP-4-Dehydrorhamnose 3, 5-Epimerase | dTDP-4-dehydro-6-deoxy-alpha-D-glucose(2-) -> dTDP-4-dehydro-6-deoxy-L-mannose(2-) | cytoplasm | 5.1.3.13 | g.3863.peg.4323 or g.3863.peg.3815 | -
myristoyl-lipoteichoic acid synthesis (n=24), linked, N-acetylglucosamine substituted | Myristoyllipoteichoic acid (n=24), linked, unsubstituted + 24 UDP-N-acetyl-alpha-D-glucosamine(2-) <-> 24 H+ + Myristoyllipoteichoic acid (n=24), linked, N-acetyl-D-glucosamine + 24 UDP | cytoplasm | 2.7.8.- | g.3863.peg.3346 | -
palmitoyl-lipoteichoic acid synthesis (n=24), linked, N-acetylglucosamine substituted | Palmitoyllipoteichoic acid (n=24), linked, unsubstituted + 24 UDP-N-acetyl-alpha-D-glucosamine(2-) <-> 24 H+ + Palmitoyllipoteichoic acid (n=24), linked, N-acetyl-D-glucosamine + 24 UDP | cytoplasm | 2.7.8.- | g.3863.peg.3346 | -
stearoyl-lipoteichoic acid synthesis (n=24), linked, N-acetylglucosamine substituted | Stearoyllipoteichoic acid (n=24), linked, unsubstituted + 24 UDP-N-acetyl-alpha-D-glucosamine(2-) <-> 24 H+ + Stearoyllipoteichoic acid (n=24), linked, N-acetyl-D-glucosamine + 24 UDP | cytoplasm | 2.7.8.- | g.3863.peg.3346 | -
anteisopentadecanoyl-lipoteichoic acid synthesis (n=24), linked, N-acetylglucosamine substituted | Anteisopentadecanoyllipoteichoic acid (n=24), linked, unsubstituted + 24 UDP-N-acetyl-alpha-D-glucosamine(2-) <-> Anteisopentadecanoyllipoteichoic acid (n=24), linked, N-acetyl-D-glucosamine + 24 H+ + 24 UDP | cytoplasm | 2.7.8.- | g.3863.peg.3346 | -
anteisoheptadecanoyl-lipoteichoic acid synthesis (n=24), linked, N-acetylglucosamine substituted | Anteisoheptadecanoyllipoteichoic acid (n=24), linked, unsubstituted + 24 UDP-N-acetyl-alpha-D-glucosamine(2-) <-> Anteisoheptadecanoyllipoteichoic acid (n=24), linked, N-acetyl-D-glucosamine + 24 H+ + 24 UDP | cytoplasm | 2.7.8.- | g.3863.peg.3346 | -
isotetradecanoyl-lipoteichoic acid synthesis (n=24), linked, N-acetylglucosamine substituted | Isotetradecanoyllipoteichoic acid (n=24), linked, unsubstituted + 24 UDP-N-acetyl-alpha-D-glucosamine(2-) <-> 24 H+ + Isotetradecanoyllipoteichoic acid (n=24), linked, N-acetyl-D-glucosamine + 24 UDP | cytoplasm | 2.7.8.- | g.3863.peg.3346 | -
isopentadecanoyl-lipoteichoic acid synthesis (n=24), linked, N-acetylglucosamine substituted | Isopentadecanoyllipoteichoic acid (n=24), linked, unsubstituted + 24 UDP-N-acetyl-alpha-D-glucosamine(2-) <-> 24 H+ + Isopentadecanoyllipoteichoic acid (n=24), linked, N-acetyl-D-glucosamine + 24 UDP | cytoplasm | 2.7.8.- | g.3863.peg.3346 | -
isohexadecanoyl-lipoteichoic acid synthesis (n=24), linked, N-acetylglucosamine substituted | Isohexadecanoyllipoteichoic acid (n=24), linked, unsubstituted + 24 UDP-N-acetyl-alpha-D-glucosamine(2-) <-> 24 H+ + Isohexadecanoyllipoteichoic acid (n=24), linked, N-acetyl-D-glucosamine + 24 UDP | cytoplasm | 2.7.8.- | g.3863.peg.3346 | -
isoheptadecanoyl-lipoteichoic acid synthesis (n=24), linked, N-acetylglucosamine substituted | Isoheptadecanoyllipoteichoic acid (n=24), linked, unsubstituted + 24 UDP-N-acetyl-alpha-D-glucosamine(2-) <-> 24 H+ + Isoheptadecanoyllipoteichoic acid (n=24), linked, N-acetyl-D-glucosamine + 24 UDP | cytoplasm | 2.7.8.- | g.3863.peg.3346 | -
Teichoic acid D-alanine substituted export | Peptidoglycan polymer (n-1 subunits) + Prenol-45n teichoic acid-alanine substituted <-> glycerol teichoic acid (n=45), linked, D-ala substituted + Undecaprenyl phosphate | cytoplasm | - | g.3863.peg.3804 and unknown gene | -
UDP-N-acetylglucosamine:undecaprenylphosphate N-acetylglucosamine -1-phosphate transferase | UDP-N-acetyl-alpha-D-glucosamine(2-) + Undecaprenyl phosphate -> UMP + Undecaprenyl diphospho N-acetyl-glucosamine | cytoplasm | 2.7.8.33 | g.3863.peg.3346 | -
phospho-N-acetylmuramoyl-pentapeptide-transferase (gamma-glutamate) | UDP-N-acetylmuramoyl-L-alanyl-gamma-D-glutamyl-L-lysyl-D-alanyl-D-alanine + Undecaprenyl phosphate -> Undecaprenyl-diphospho-N-acetylmuramoyl-L-alanyl-gamma-D-glutamyl-L-lysyl-D-alanyl-D-alanine + UMP | cytoplasm | 2.7.8.13 | g.3863.peg.362 | -
UDP-N-acetylglucosamine-N-acetylmuramyl-(pentapeptide)pyrophosphoryl-undecaprenol N-acetylglucosamine transferase | Undecaprenyl-diphospho-N-acetylmuramoyl-L-alanyl-gamma-D-glutamyl-L-lysyl-D-alanyl-D-alanine + UDP-N-acetyl-alpha-D-glucosamine(2-) -> H+ + Undecaprenyl-diphospho-N-acetylmuramoyl-(N-acetylglucosamine)-L-alanyl-gamma-D-glutamyl-L-lysyl-D-alanyl-D-alanine + UDP | cytoplasm | 2.4.1.227 | g.3863.peg.626 | -
glutamine synthetase (uaaGgla) | ATP + Ammonium + Undecaprenyl-diphospho-N-acetylmuramoyl-(N-acetylglucosamine)-L-alanyl-gamma-D-glutamyl-L-lysyl-D-alanyl-D-alanine -> ADP + H+ + phosphate + Undecaprenyl-diphospho-N-acetylmuramoyl-(N-acetylglucosamine)-L-alanyl-D-isoglutaminyl-L-lysyl-D-alanyl-D-alanine | cytoplasm | 6.3.1.2 | g.3863.peg.3569 or g.3863.peg.1930 | -
phospho-N-acetylmuramoyl-pentapeptide-transferase (meso-2,6-diaminopimelate) | Undecaprenyl phosphate + UDP-N-acetylmuramoyl-L-alanyl-D-glutamyl-meso-2,6-diaminopimeloyl-D-alanyl-D-alanine -> Undecaprenyl-diphospho-N-acetylmuramoyl-L-alanyl-D-glutamyl-meso-2,6-diaminopimeloyl-D-alanyl-D-alanine + UMP | cytoplasm | 2.7.8.13 | g.3863.peg.362 | -
UDP-N-acetylglucosamine-N-acetylmuramyl-(pentapeptide)pyrophosphoryl-undecaprenol N-acetylglucosamine transferase | UDP-N-acetyl-alpha-D-glucosamine(2-) + Undecaprenyl-diphospho-N-acetylmuramoyl-L-alanyl-D-glutamyl-meso-2,6-diaminopimeloyl-D-alanyl-D-alanine -> H+ + Undecaprenyl-diphospho-N-acetylmuramoyl-(N-acetylglucosamine)-L-ala-D-glu-meso-2,6-diaminopimeloyl-D-ala-D-ala + UDP | cytoplasm | 2.4.1.227 | g.3863.peg.626 | -
glutamine synthetase (uaagmda) | ATP + Ammonium + Undecaprenyl-diphospho-N-acetylmuramoyl-(N-acetylglucosamine)-L-ala-D-glu-meso-2,6-diaminopimeloyl-D-ala-D-ala -> ADP + H+ + phosphate + Undecaprenyl-diphospho-N-acetylmuramoyl-(N-acetylglucosamine)-L-alanyl-D-glutaminyl-meso-2,6-diaminopimeloyl-D-alanyl-D-alanine | cytoplasm | 6.3.1.2 | g.3863.peg.1930 or g.3863.peg.3569 | -
Peptidoglycan subunit synthesis | Peptidoglycan polymer (n-1 subunits) + H+ + Undecaprenyl-diphospho-N-acetylmuramoyl-(N-acetylglucosamine)-L-ala-D-glu-meso-2,6-diaminopimeloyl-D-ala-D-ala -> Peptidoglycan polymer (n subunits) + CO2 + Undecaprenyl diphosphate | cytoplasm | - | g.3863.peg.3701 or g.3863.peg.2051 | -
undecaprenyl-diphosphatase | H2O + Undecaprenyl diphosphate -> H+ + phosphate + Undecaprenyl phosphate | cytoplasm | 3.6.1.27 | g.3863.peg.2829 or g.3863.peg.1703 | -
Teichoic acid glucose substituted export | Peptidoglycan polymer (n-1 subunits) + Prenol-45n teichoic acid-glucose substituted <-> glycerol teichoic acid (n=45), linked, glucose substituted + Undecaprenyl phosphate | cytoplasm | - | g.3863.peg.3804 and unknown gene | -
Teichoic acid unsubstituted export | Peptidoglycan polymer (n-1 subunits) + Prenol-45n teichoic acid <-> glycerol teichoic acid (n=45), linked, unsubstituted + Undecaprenyl phosphate | cytoplasm | - | g.3863.peg.3804 and unknown gene | -
UDP-N-acetylenolpyruvoylglucosamine reductase | H+ + NADPH + UDP-N-acetyl-3-O-(1-carboxyvinyl)-D-glucosamine -> NADP+ + UDP-N-acetylmuramate | cytoplasm | 1.1.1.158 | g.3863.peg.1104 | -
UDP-N-acetylmuramoyl-L-alanine synthetase | L-alanine + ATP + UDP-N-acetylmuramate -> ADP + H+ + phosphate + UDP-N-acetylmuramoyl-L-alanine | cytoplasm | 6.3.2.8 | g.3863.peg.522 | -
UDP-N-acetylmuramoyl-L-alanyl-D-glutamate synthetase | ATP + D-Glutamate + UDP-N-acetylmuramoyl-L-alanine -> ADP + H+ + phosphate + UDP-N-acetylmuramoyl-L-alanyl-D-glutamate | cytoplasm | 6.3.2.9 | g.3863.peg.402 | -
UDP-N-acetylmuramoyl-L-alanyl-D-glutamyl-meso-2,6-diaminopimelate synthetase | meso-2,6-Diaminoheptanedioate + ATP + UDP-N-acetylmuramoyl-L-alanyl-D-glutamate -> ADP + H+ + phosphate + UDP-N-acetylmuramoyl-L-alanyl-D-gamma-glutamyl-meso-2,6-diaminopimelate | cytoplasm | 6.3.2.13 | g.3863.peg.954 | -
UDP-N-acetylmuramoyl-L-alanyl-D-glutamyl-meso-2,6-diaminopimeloyl-D-alanyl-D-alanine synthetase | D-Alanyl-D-alanine + ATP + UDP-N-acetylmuramoyl-L-alanyl-D-gamma-glutamyl-meso-2,6-diaminopimelate -> ADP + H+ + phosphate + UDP-N-acetylmuramoyl-L-alanyl-D-glutamyl-meso-2,6-diaminopimeloyl-D-alanyl-D-alanine | cytoplasm | 6.3.2.15 | g.3863.peg.701 | -
Undecaprenyl diphosphate synthase | Farnesyl diphosphate + 8 Isopentenyl diphosphate -> 8 Diphosphate + Undecaprenyl diphosphate | cytoplasm | 2.5.1.31 | g.3863.peg.624 | -
URFGTT | 2-Octaprenyl-6-methoxy-1,4-benzoquinone + S-Adenosyl-L-methionine -> 2-Octaprenyl-3-methyl-6-methoxy-1,4-benzoquinone + S-Adenosyl-L-homocysteine + H+ | cytoplasm | 2.1.1.- | 996285.3.400_13.peg | -